# 2-Oxocarboxylic acid metabolism - Lysobacter antibioticus ATCC 29479
KEGG pathway laq01210
Organism: Lysobacter antibioticus ATCC 29479 (Prokaryotes > Bacteria > other Gammaproteobacteria > Lysobacter)
Genes are placed on KEGG's reference pathway by orthology. The organism may not use every step.
Class: Pathway map

Valine/isoleucine biosynthesis, pyruvate => valine / 2-oxobutanoate => isoleucine (module M00019, complete in this genome):
1) Pyruvate => (S)-2-Acetolactate. (S)-2-Acetolactate + CO2 <=> 2 Pyruvate (R00226, EC 2.2.1.6). Catalysed by acetolactate synthase I/II/III large subunit: ilvB (GLA29479_3466), GLA29479_4703; acetolactate synthase II small subunit: ilvM (GLA29479_3467).
2) (S)-2-Acetolactate <=> 3-Hydroxy-3-methyl-2-oxobutanoic acid (R05071, EC 1.1.1.86). Catalysed by ketol-acid reductoisomerase: ilvC (GLA29479_3465).
3) 3-Hydroxy-3-methyl-2-oxobutanoic acid => (R)-2,3-Dihydroxy-3-methylbutanoate. (R)-2,3-Dihydroxy-3-methylbutanoate + NADP+ <=> 3-Hydroxy-3-methyl-2-oxobutanoic acid + NADPH + H+ (R04440, EC 1.1.1.86). Catalysed by ketol-acid reductoisomerase: ilvC.
- Alternative to steps 2-3: (S)-2-Acetolactate => (R)-2,3-Dihydroxy-3-methylbutanoate. (R)-2,3-Dihydroxy-3-methylbutanoate + NADP+ <=> (S)-2-Acetolactate + NADPH + H+ (R04439, EC 1.1.1.86). Catalysed by ketol-acid reductoisomerase: ilvC.
4) (R)-2,3-Dihydroxy-3-methylbutanoate => 3-Methyl-2-oxobutanoic acid. (R)-2,3-Dihydroxy-3-methylbutanoate <=> 3-Methyl-2-oxobutanoic acid + H2O (R04441, EC 4.2.1.9). Catalysed by dihydroxy-acid dehydratase: GLA29479_3464.
5) 3-Methyl-2-oxobutanoic acid <=> L-Valine. L-Valine + 2-Oxoglutarate <=> 3-Methyl-2-oxobutanoic acid + L-Glutamate (R01214, EC 2.6.1.42). Catalysed by branched-chain amino acid aminotransferase: GLA29479_2673, ilvE (GLA29479_3468), ilvE (GLA29479_5234).
6) New starting compound: 2-Oxobutanoate => (S)-2-Aceto-2-hydroxybutanoate. Pyruvate + 2-Oxobutanoate <=> (S)-2-Aceto-2-hydroxybutanoate + CO2 (R08648, EC 2.2.1.6). Catalysed by acetolactate synthase I/II/III large subunit: ilvB, GLA29479_4703; acetolactate synthase II small subunit: ilvM.
7) (S)-2-Aceto-2-hydroxybutanoate <=> (R)-3-Hydroxy-3-methyl-2-oxopentanoate (R05069, EC 1.1.1.86). Catalysed by ketol-acid reductoisomerase: ilvC.
8) (R)-3-Hydroxy-3-methyl-2-oxopentanoate => (R)-2,3-Dihydroxy-3-methylpentanoate. (R)-2,3-Dihydroxy-3-methylpentanoate + NADP+ <=> (R)-3-Hydroxy-3-methyl-2-oxopentanoate + NADPH + H+ (R05068, EC 1.1.1.86). Catalysed by ketol-acid reductoisomerase: ilvC.
9) (R)-2,3-Dihydroxy-3-methylpentanoate => (S)-3-Methyl-2-oxopentanoic acid. (R)-2,3-Dihydroxy-3-methylpentanoate <=> (S)-3-Methyl-2-oxopentanoic acid + H2O (R05070, EC 4.2.1.9). Catalysed by dihydroxy-acid dehydratase: GLA29479_3464.
10) (S)-3-Methyl-2-oxopentanoic acid <=> L-Isoleucine. L-Isoleucine + 2-Oxoglutarate <=> (S)-3-Methyl-2-oxopentanoic acid + L-Glutamate (R02199, EC 2.6.1.42). Catalysed by branched-chain amino acid aminotransferase: GLA29479_2673, ilvE.

Citrate cycle, first carbon oxidation, oxaloacetate => 2-oxoglutarate (module M00010, complete in this genome):
1) Oxaloacetate + Acetyl-CoA => Citrate. Citrate + CoA <=> Acetyl-CoA + H2O + Oxaloacetate (R00351, EC 2.3.3.1, 2.3.3.5). Catalysed by citrate synthase: gltA (GLA29479_4167); 2-methylcitrate synthase: GLA29479_3351.
2) Citrate => Isocitrate. Citrate <=> cis-Aconitate + H2O (R01325, EC 4.2.1.3). Catalysed by aconitate hydratase: acnA (GLA29479_1839); aconitate hydratase 2 / 2-methylisocitrate dehydratase: acnB (GLA29479_1841). Then: Isocitrate <=> cis-Aconitate + H2O (R01900, EC 4.2.1.3). Catalysed by aconitate hydratase: acnA; aconitate hydratase 2 / 2-methylisocitrate dehydratase: acnB. Alternatively: Citrate <=> Isocitrate (R01324, EC 4.2.1.3). Catalysed by aconitate hydratase: acnA; aconitate hydratase 2 / 2-methylisocitrate dehydratase: acnB.
3) Isocitrate => 2-Oxoglutarate. Isocitrate + NADP+ <=> Oxalosuccinate + NADPH + H+ (R01899, EC 1.1.1.42). Catalysed by isocitrate dehydrogenase: icd (GLA29479_285). Then: Oxalosuccinate <=> 2-Oxoglutarate + CO2 (R00268, EC 1.1.1.42). Catalysed by isocitrate dehydrogenase: icd. Alternatively: Isocitrate + NADP+ <=> 2-Oxoglutarate + CO2 + NADPH + H+ (R00267, EC 1.1.1.42). Catalysed by isocitrate dehydrogenase: icd. Alternatively: Isocitrate + NAD+ <=> 2-Oxoglutarate + CO2 + NADH + H+ (R00709, EC 1.1.1.41). Catalysed by isocitrate dehydrogenase (NAD+): GLA29479_3849.

Ornithine biosynthesis, glutamate => ornithine (module M00028, complete in this genome):
1) L-Glutamate => N-Acetyl-L-glutamate. Acetyl-CoA + L-Glutamate <=> CoA + N-Acetyl-L-glutamate (R00259, EC 2.3.1.1). Catalysed by amino-acid N-acetyltransferase: GLA29479_3827; bifunctional N-acetylglutamate synthase/kinase: argB (GLA29479_4810).
2) N-Acetyl-L-glutamate => N-Acetyl-L-glutamate 5-phosphate. ATP + N-Acetyl-L-glutamate <=> ADP + N-Acetyl-L-glutamate 5-phosphate (R02649, EC 2.7.2.8). Catalysed by bifunctional N-acetylglutamate synthase/kinase: argB.
3) N-Acetyl-L-glutamate 5-phosphate => N-Acetyl-L-glutamate 5-semialdehyde. N-Acetyl-L-glutamate 5-semialdehyde + Orthophosphate + NADP+ <=> N-Acetyl-L-glutamate 5-phosphate + NADPH + H+ (R03443, EC 1.2.1.38). Catalysed by N-acetyl-gamma-glutamyl-phosphate reductase: argC (GLA29479_4808).
4) N-Acetyl-L-glutamate 5-semialdehyde => N-Acetylornithine. N-Acetylornithine + 2-Oxoglutarate <=> N-Acetyl-L-glutamate 5-semialdehyde + L-Glutamate (R02283, EC 2.6.1.11). Catalysed by acetylornithine/N-succinyldiaminopimelate aminotransferase: argD (GLA29479_3426).
5) N-Acetylornithine => L-Ornithine. N-Acetylornithine + H2O <=> Acetate + L-Ornithine (R00669, EC 3.5.1.16). Catalysed by acetylornithine deacetylase: argE (GLA29479_4811).

Leucine biosynthesis, 2-oxoisovalerate => 2-oxoisocaproate (module M00432, complete in this genome):
1) 3-Methyl-2-oxobutanoic acid + Acetyl-CoA => alpha-Isopropylmalate. alpha-Isopropylmalate + CoA <=> Acetyl-CoA + 3-Methyl-2-oxobutanoic acid + H2O (R01213, EC 2.3.3.13). Catalysed by 2-isopropylmalate synthase: leuA (GLA29479_3470).
2) alpha-Isopropylmalate => (2R,3S)-3-Isopropylmalate. alpha-Isopropylmalate <=> 2-Isopropylmaleate + H2O (R03968, EC 4.2.1.33). Catalysed by 3-isopropylmalate/(R)-2-methylmalate dehydratase large subunit: leuC (GLA29479_3471); 3-isopropylmalate/(R)-2-methylmalate dehydratase small subunit: leuD (GLA29479_3472). Then: (2R,3S)-3-Isopropylmalate <=> 2-Isopropylmaleate + H2O (R04001, EC 4.2.1.33). Catalysed by 3-isopropylmalate/(R)-2-methylmalate dehydratase large subunit: leuC; 3-isopropylmalate/(R)-2-methylmalate dehydratase small subunit: leuD.
3) (2R,3S)-3-Isopropylmalate => 4-Methyl-2-oxopentanoate. (2R,3S)-3-Isopropylmalate + NAD+ <=> (2S)-2-Isopropyl-3-oxosuccinate + NADH + H+ (R04426, EC 1.1.1.85). Catalysed by 3-isopropylmalate dehydrogenase: leuB (GLA29479_3473). Then: 4-Methyl-2-oxopentanoate + CO2 <=> (2S)-2-Isopropyl-3-oxosuccinate (R01652). Non-enzymatic.

Isoleucine biosynthesis, pyruvate => 2-oxobutanoate (module M00535, partly present):
1) Pyruvate => (R)-2-Methylmalate. Reaction R07399. No gene is listed for this step.
2) (R)-2-Methylmalate => 2-Methylmaleate. (R)-2-Methylmalate <=> 2-Methylmaleate + H2O (R03896, EC 4.2.1.35). Catalysed by 3-isopropylmalate/(R)-2-methylmalate dehydratase large subunit: leuC; 3-isopropylmalate/(R)-2-methylmalate dehydratase small subunit: leuD.
3) 2-Methylmaleate => D-erythro-3-Methylmalate. 2-Methylmaleate + H2O <=> D-erythro-3-Methylmalate (R03898, EC 4.2.1.35). Catalysed by 3-isopropylmalate/(R)-2-methylmalate dehydratase large subunit: leuC; 3-isopropylmalate/(R)-2-methylmalate dehydratase small subunit: leuD.
4) D-erythro-3-Methylmalate => 2-Oxobutanoate. 2-Oxobutanoate + CO2 + NADH + H+ <=> D-erythro-3-Methylmalate + NAD+ (R00994, EC 1.1.1.85). Catalysed by 3-isopropylmalate dehydrogenase: leuB.

Further reactions:
- 4-Phospho-L-aspartate => L-Aspartate 4-semialdehyde. L-Aspartate 4-semialdehyde + Orthophosphate + NADP+ <=> 4-Phospho-L-aspartate + NADPH + H+ (R02291, EC 1.2.1.11). Catalysed by aspartate-semialdehyde dehydrogenase: asd (GLA29479_186).
- 2-Oxoglutarate <=> L-Glutamate. L-Alanine + 2-Oxoglutarate <=> Pyruvate + L-Glutamate (R00258, EC 2.6.1.2). Catalysed by alanine-synthesizing transaminase: GLA29479_2567.
- Links 2-Oxoglutarate + L-Phenylalanine and L-Glutamate + Phenylpyruvate. L-Phenylalanine + 2-Oxoglutarate <=> Phenylpyruvate + L-Glutamate (R00694, EC 2.6.1.1). Catalysed by aspartate aminotransferase: GLA29479_3364.
- Links 2-Oxoglutarate + L-Tyrosine and L-Glutamate + 3-(4-Hydroxyphenyl)pyruvate. L-Tyrosine + 2-Oxoglutarate <=> 3-(4-Hydroxyphenyl)pyruvate + L-Glutamate (R00734, EC 2.6.1.1). Catalysed by aspartate aminotransferase: GLA29479_3364.
- 2-Oxoglutarate => Succinyl-CoA. 2-Oxoglutarate + CoA + NAD+ <=> Succinyl-CoA + CO2 + NADH + H+ (R08549, EC 1.2.1.105). Catalysed by 2-oxoglutarate dehydrogenase E1 component: sucA (GLA29479_1153); dihydrolipoyl dehydrogenase: lpdA (GLA29479_1155), lpdA (GLA29479_2330); 2-oxoglutarate dehydrogenase E2 component (dihydrolipoamide succinyltransferase): sucB (GLA29479_1154).
- 2-Oxoadipate => Glutaryl-CoA. 2-Oxoadipate + CoA + NAD+ <=> Glutaryl-CoA + CO2 + NADH + H+ (R01933, EC 1.2.1.-). Catalysed by dihydrolipoyl dehydrogenase: lpdA; 2-oxoglutarate dehydrogenase E2 component (dihydrolipoamide succinyltransferase): sucB.
- Pyruvate => Acetyl-CoA. Pyruvate + CoA + NAD+ <=> Acetyl-CoA + CO2 + NADH + H+ (R00209, EC 1.2.1.104). Catalysed by pyruvate dehydrogenase E1 component: aceE (GLA29479_2553); dihydrolipoyl dehydrogenase: lpdA; pyruvate dehydrogenase E2 component (dihydrolipoyllysine-residue acetyltransferase): aceF (GLA29479_2332).
- 3-Methyl-2-oxobutanoic acid => 2-Methylpropanoyl-CoA. 3-Methyl-2-oxobutanoic acid + CoA + NAD+ <=> 2-Methylpropanoyl-CoA + CO2 + NADH + H+ (R01210, EC 1.2.1.25). Catalysed by 2-oxoisovalerate dehydrogenase E1 component subunit alpha: pdhA (GLA29479_2143); 2-oxoisovalerate dehydrogenase E1 component subunit beta: pdhB (GLA29479_2144); dihydrolipoyl dehydrogenase: lpdA; 2-oxoisovalerate dehydrogenase E2 component (dihydrolipoyl transacylase): GLA29479_2145; 2-oxoisovalerate dehydrogenase E1 component: GLA29479_1645.
- 2-Oxobutanoate <=> (S)-2-Aminobutanoate. (S)-2-Aminobutanoate + 2-Oxoglutarate <=> 2-Oxobutanoate + L-Glutamate (R10991, EC 2.6.1.42). Catalysed by branched-chain amino acid aminotransferase: GLA29479_2673, ilvE.
- (S)-3-Methyl-2-oxopentanoic acid => (S)-2-Methylbutanoyl-CoA. (S)-3-Methyl-2-oxopentanoic acid + CoA + NAD+ <=> (S)-2-Methylbutanoyl-CoA + CO2 + NADH + H+ (R03171, EC 1.2.1.25). Catalysed by 2-oxoisovalerate dehydrogenase E1 component subunit alpha: pdhA; 2-oxoisovalerate dehydrogenase E1 component subunit beta: pdhB; dihydrolipoyl dehydrogenase: lpdA; 2-oxoisovalerate dehydrogenase E2 component (dihydrolipoyl transacylase): GLA29479_2145; 2-oxoisovalerate dehydrogenase E1 component: GLA29479_1645.
- Oxaloacetate <=> L-Aspartate. L-Aspartate + 2-Oxoglutarate <=> Oxaloacetate + L-Glutamate (R00355, EC 2.6.1.1). Catalysed by aspartate aminotransferase: GLA29479_3364.
- alpha-Isopropylmalate => (2R,3S)-3-Isopropylmalate. (2R,3S)-3-Isopropylmalate <=> alpha-Isopropylmalate (R10170, EC 4.2.1.33). Catalysed by 3-isopropylmalate/(R)-2-methylmalate dehydratase large subunit: leuC; 3-isopropylmalate/(R)-2-methylmalate dehydratase small subunit: leuD.
- (2R,3S)-3-Isopropylmalate => 4-Methyl-2-oxopentanoate. (2R,3S)-3-Isopropylmalate + NAD+ <=> 4-Methyl-2-oxopentanoate + CO2 + NADH + H+ (R10052, EC 1.1.1.85). Catalysed by 3-isopropylmalate dehydrogenase: leuB.
- 4-Methyl-2-oxopentanoate <=> L-Leucine. L-Leucine + 2-Oxoglutarate <=> 4-Methyl-2-oxopentanoate + L-Glutamate (R01090, EC 2.6.1.42). Catalysed by branched-chain amino acid aminotransferase: GLA29479_2673, ilvE.
- 4-Methyl-2-oxopentanoate => 3-Methylbutanoyl-CoA. 4-Methyl-2-oxopentanoate + CoA + NAD+ <=> 3-Methylbutanoyl-CoA + CO2 + NADH + H+ (R01651, EC 1.2.1.25). Catalysed by 2-oxoisovalerate dehydrogenase E1 component subunit alpha: pdhA; 2-oxoisovalerate dehydrogenase E1 component subunit beta: pdhB; dihydrolipoyl dehydrogenase: lpdA; 2-oxoisovalerate dehydrogenase E2 component (dihydrolipoyl transacylase): GLA29479_2145; 2-oxoisovalerate dehydrogenase E1 component: GLA29479_1645.
- 2-(2'-Methylthio)ethylmalic acid <=> 3-(2'-Methylthio)ethylmalic acid (R08620, EC 4.2.1.170). Catalysed by 3-isopropylmalate/(R)-2-methylmalate dehydratase large subunit: leuC.
- Links 2-Oxo-5-methylthiopentanoic acid and Homomethionine. 2-Oxo-5-methylthiopentanoic acid + L-Amino acid <=> Homomethionine + 2-Oxo acid (R08622, EC 2.6.1.-). Catalysed by branched-chain amino acid aminotransferase: GLA29479_2673, ilvE.
- 2-(3'-Methylthio)propylmalic acid <=> 3-(3'-Methylthio)propylmalic acid (R08624, EC 4.2.1.170). Catalysed by 3-isopropylmalate/(R)-2-methylmalate dehydratase large subunit: leuC.
- Links 2-Oxo-6-methylthiohexanoic acid and Dihomomethionine. 2-Oxo-6-methylthiohexanoic acid + L-Amino acid <=> Dihomomethionine + 2-Oxo acid (R08626, EC 2.6.1.-). Catalysed by branched-chain amino acid aminotransferase: GLA29479_2673, ilvE.
- 2-(4'-Methylthio)butylmalic acid <=> 3-(4'-Methylthio)butylmalic acid (R08628, EC 4.2.1.170). Catalysed by 3-isopropylmalate/(R)-2-methylmalate dehydratase large subunit: leuC.
- 2-(5'-Methylthio)pentylmalic acid <=> 3-(5'-Methylthio)pentylmalic acid (R08634, EC 4.2.1.170). Catalysed by 3-isopropylmalate/(R)-2-methylmalate dehydratase large subunit: leuC.
- 2-(6'-Methylthio)hexylmalic acid <=> 3-(6'-Methylthio)hexylmalic acid (R08641, EC 4.2.1.170). Catalysed by 3-isopropylmalate/(R)-2-methylmalate dehydratase large subunit: leuC.
- 2-(7'-Methylthio)heptylmalic acid <=> 3-(7'-Methylthio)heptylmalic acid (R08645, EC 4.2.1.170). Catalysed by 3-isopropylmalate/(R)-2-methylmalate dehydratase large subunit: leuC.

Modules complete in this genome:
- Valine/isoleucine biosynthesis, pyruvate => valine / 2-oxobutanoate => isoleucine (M00019)
- Ornithine biosynthesis, glutamate => ornithine (M00028)
- Citrate cycle, first carbon oxidation, oxaloacetate => 2-oxoglutarate (M00010)
- Citrate cycle, second carbon oxidation, 2-oxoglutarate => oxaloacetate (M00011)
- Leucine biosynthesis, 2-oxoisovalerate => 2-oxoisocaproate (M00432)
- Pyruvate oxidation, pyruvate => acetyl-CoA (M00307)
